(-)-dehydrodiconiferyl alcohol degradation in Enterobacter hormaechei
Subsystem of Enterobacter-Hormaechei (paromita98/RECONSTRUCTION-OF-GENOME-SCALE-METABOLIC-MODEL), a genome-scale metabolic model of Enterobacter hormaechei. It holds 5 reactions and 15 genes.

1. Benzaldehyde:NAD+ oxidoreductase, EC 1.2.1.29
   H2O + NAD + Benzaldehyde <=> 2 H+ + NADH + Benzoate  (cytosol)
   Genes: NZ_CP035385_1_1187028_1185559 or NZ_CP035385_1_2208910_2210385 or NZ_CP035385_1_2261572_2263008 or NZ_CP035385_1_2338123_2339532 or NZ_CP035385_1_2487353_2485905 or NZ_CP035385_1_3870163_3868730 or NZ_CP035385_1_4301126_4299681 or NZ_CP035385_1_571701_573122 or NZ_CP035385_1_590638_589175

2. Gentisate aldehyde:NAD+ oxidoreductase, EC 1.2.1.29
   H2O + NAD + Gentisate aldehyde <=> 2 H+ + NADH + Gentisate  (cytosol)
   Genes: NZ_CP035385_1_1187028_1185559 or NZ_CP035385_1_2208877_2210373 or NZ_CP035385_1_2261572_2263008 or NZ_CP035385_1_2487353_2485905 or NZ_CP035385_1_3870163_3868730 or NZ_CP035385_1_4301126_4299681 or NZ_CP035385_1_571674_573050 or NZ_CP035385_1_590638_589175

3. 4-Hydroxyphenylacetaldehyde:NAD+ oxidoreductase, EC 1.2.1.53
   H2O + NAD + 4-Hydroxyphenylacetaldehyde <=> 2 H+ + NADH + 4-Hydroxyphenylacetate  (cytosol)
   Genes: NZ_CP035385_1_1187031_1185580 or NZ_CP035385_1_2208877_2210373 or NZ_CP035385_1_2261572_2263008 or NZ_CP035385_1_2338195_2339535 or NZ_CP035385_1_2487353_2485905 or NZ_CP035385_1_3870163_3868730 or NZ_CP035385_1_4301126_4299681 or NZ_CP035385_1_571701_573122 or NZ_CP035385_1_590638_589175

4. 3,4-Dihydroxyphenylacetaldehyde:NAD+ oxidoreductase, EC 1.2.1.29
   H2O + NAD + Protocatechuatealdehyde <=> 2 H+ + NADH + Homoprotocatechuate  (cytosol)
   Genes: NZ_CP035385_1_1187031_1185580 or NZ_CP035385_1_2208877_2210373 or NZ_CP035385_1_2261572_2263008 or NZ_CP035385_1_2338195_2339535 or NZ_CP035385_1_2487353_2485905 or NZ_CP035385_1_3870163_3868730 or NZ_CP035385_1_4301126_4299681 or NZ_CP035385_1_4646031_4644496 or NZ_CP035385_1_571692_573056 or NZ_CP035385_1_590638_589175

5. p-cumic aldehyde:NAD+ oxidoreductase, EC 1.2.1.29
   H2O + NAD + Cuminaldehyde <=> 2 H+ + NADH + p-Cumate  (cytosol)
   Genes: NZ_CP035385_1_1187028_1185559 or NZ_CP035385_1_2208877_2210373 or NZ_CP035385_1_2261572_2263008 or NZ_CP035385_1_2487353_2485905 or NZ_CP035385_1_3870163_3868730 or NZ_CP035385_1_4301126_4299681 or NZ_CP035385_1_571674_573050 or NZ_CP035385_1_590638_589175

Genes: NZ_CP035385_1_1187028_1185559, NZ_CP035385_1_2208910_2210385, NZ_CP035385_1_2261572_2263008, NZ_CP035385_1_2338123_2339532, NZ_CP035385_1_2487353_2485905, NZ_CP035385_1_3870163_3868730, NZ_CP035385_1_4301126_4299681, NZ_CP035385_1_571701_573122, NZ_CP035385_1_590638_589175, NZ_CP035385_1_2208877_2210373, NZ_CP035385_1_571674_573050, NZ_CP035385_1_1187031_1185580, NZ_CP035385_1_2338195_2339535, NZ_CP035385_1_4646031_4644496, NZ_CP035385_1_571692_573056